A KEGG organism pathway
Organism: Methylobacterium sp. CLZ (Prokaryotes > Bacteria > Alphaproteobacteria > Methylobacterium)
The steps and any description are KEGG's general ones. This genome's genes are matched to them by orthology.
Only part of this genome's gene assignments is listed here.

[Reaction sequence 1]
Step 1: L-Glutamate => gamma-L-Glutamyl-L-cysteine. ATP + L-Glutamate + L-Cysteine <=> ADP + Orthophosphate + gamma-L-Glutamyl-L-cysteine (R00894, EC 6.3.2.2). Catalysed by glutamate---cysteine ligase: CLZ_03815.
Step 2: gamma-L-Glutamyl-L-cysteine => Glutathione. ATP + gamma-L-Glutamyl-L-cysteine + Glycine <=> ADP + Orthophosphate + Glutathione (R00497, EC 6.3.2.3). Catalysed by glutathione synthase: gshB (CLZ_04015).

[Further reactions]
5-Oxoproline => L-Glutamate. ATP + 5-Oxoproline + 2 H2O <=> ADP + Orthophosphate + L-Glutamate (R00251, EC 3.5.2.9). Catalysed by 5-oxoprolinase (ATP-hydrolysing) subunit A: pxpA (CLZ_22935).
NADPH + Glutathione disulfide => NADP+ + Glutathione. 2 Glutathione + NADP+ <=> Glutathione disulfide + NADPH + H+ (R00115, EC 1.8.1.7). Catalysed by glutathione reductase (NADPH): gorA (CLZ_10415).
Glutathione => Cys-Gly + L-Glutamate. Glutathione + H2O <=> Cys-Gly + L-Glutamate (R00494, EC 3.4.19.13). Catalysed by gamma-glutamyltranspeptidase / glutathione hydrolase: ggt (CLZ_07075).
Cys-Gly => Glycine + L-Cysteine. Cys-Gly + H2O <=> L-Cysteine + Glycine (R00899, EC 3.4.11.1, 3.4.11.2). Catalysed by leucyl aminopeptidase: CLZ_13610; aminopeptidase N: pepN (CLZ_02205).
Glutathione + L-Amino acid => (5-L-Glutamyl)-L-amino acid + Cys-Gly. Glutathione + L-Amino acid <=> Cys-Gly + (5-L-Glutamyl)-L-amino acid (R01262, EC 2.3.2.2). Catalysed by gamma-glutamyltranspeptidase / glutathione hydrolase: ggt.
R-S-Glutathione => R-S-Cysteinylglycine + L-Glutamate. R-S-Glutathione + H2O <=> R-S-Cysteinylglycine + L-Glutamate (R03916, EC 2.3.2.2). Catalysed by gamma-glutamyltranspeptidase / glutathione hydrolase: ggt.
R-S-Cysteinylglycine => S-Substituted L-cysteine + Glycine. R-S-Cysteinylglycine + H2O <=> S-Substituted L-cysteine + Glycine (R04951, EC 3.4.11.1, 3.4.11.2). Catalysed by leucyl aminopeptidase: CLZ_13610; aminopeptidase N: pepN.
Glutathione <=> Cys-Gly + 5-Oxoproline (R11861, EC 4.3.2.7). Catalysed by glutathione-specific gamma-glutamylcyclotransferase: CLZ_04695.
Glutathione => Glutathione disulfide. 2 Glutathione + ROOH <=> Glutathione disulfide + H2O + ROH (R12578, EC 1.11.1.27). Catalysed by glutaredoxin/glutathione-dependent peroxiredoxin: CLZ_11740.
NADP+ => NADPH. Isocitrate + NADP+ <=> 2-Oxoglutarate + CO2 + NADPH + H+ (R00267, EC 1.1.1.42). Catalysed by isocitrate dehydrogenase: CLZ_14465.
NADP+ => NADPH. 6-Phospho-D-gluconate + NADP+ <=> D-Ribulose 5-phosphate + CO2 + NADPH + H+ (R01528, EC 1.1.1.44). Catalysed by 6-phosphogluconate dehydrogenase: gnd (CLZ_24215).
NADP+ => NADPH. beta-D-Glucose 6-phosphate + NADP+ <=> D-Glucono-1,5-lactone 6-phosphate + NADPH + H+ (R02736, EC 1.1.1.363, 1.1.1.49). Catalysed by glucose-6-phosphate 1-dehydrogenase: zwf (CLZ_02220), zwf (CLZ_06940), CLZ_11370.
L-Ornithine => Putrescine. L-Ornithine <=> Putrescine + CO2 (R00670, EC 4.1.1.17). Catalysed by ornithine decarboxylase: CLZ_09125.

The pathway described above: Glutathione metabolism - Methylobacterium sp. CLZ
KEGG pathway mecl00480
Class: Metabolism > Metabolism of other amino acids

[Modules complete in this genome]
Glutathione biosynthesis, glutamate => glutathione (M00118)
